One subsystem of Lactobacillus kefiranofaciens strain ATCC 43761 (Tjmoutinho/Lactobacillus), a genome-scale metabolic model of Lactobacillus kefiranofaciens: 4 reactions and 3 genes.
The model file names no subsystems; reactions are grouped by the subsystem or pathway that their identifiers have in BiGG, VMH, KEGG or MetaCyc, so a group may be only a fragment of its pathway.

- H2O + H+ + Cyromazine <=> NH3 + N-Cyclopropylammeline in the cytosol. rxn04779 (EC 3.5.4.-), encoded by 267818_._5_._peg_._291.
- H2O + H+ + N-Cyclopropylammeline <=> NH3 + N-Cyclopropylammelide in the cytosol. rxn04780 (EC 3.5.4.-), encoded by 267818_._5_._peg_._291.
- H2O + H+ + N-Cyclopropylammelide <=> Cyanuric acid + Cyclopropylamine in the cytosol. rxn04781 (EC 3.5.4.-), encoded by 267818_._5_._peg_._291.
- H2O + Biuret <=> NH3 + Allophanate in the cytosol. biuret amidohydrolase (EC 3.5.1.84), encoded by 267818_._5_._peg_._1129 or 267818_._5_._peg_._1530.

Genes: 267818_._5_._peg_._291, 267818_._5_._peg_._1129, 267818_._5_._peg_._1530

Subsystem: Atrazine degradation